One subsystem of Klebsiella_oxytoca_Metacyc (JunGeng/Microbiota-D3), a genome-scale metabolic model of Klebsiella oxytoca: 9 reactions and 11 genes.

reaction | equation | compartment | EC | gene rule | PMID
1-deoxy-D-xylulose-5-phosphate synthase;1-deoxy-D-xylulose 5-phosphate synthase;1-deoxyxylulose-5-phosphate synthase | D-glyceraldehyde 3-phosphate + H+ + pyruvate → CO2 + 1-deoxy-D-xylulose 5-phosphate | system | 2.2.1.7 | WP_025107043.1 or WP_025107179.1 or WP_032750744.1 or WP_042944684.1 | -
1-deoxy-D-xylulose 5-phosphate reductoisomerase;1-deoxy-D-ribulose 5-phosphate reductoisomerase | 2-C-methyl-D-erythritol 4-phosphate + NADP+ ⇌ 1-deoxy-D-xylulose 5-phosphate + NADPH + H+ | system | 1.1.1.267 | WP_014227999.1 | -
2-C-methyl-D-erythritol 4-phosphate cytidylyltransferase;4-diphosphocytidyl-2C-methyl-D-erythritol synthase | 2-C-methyl-D-erythritol 4-phosphate + CTP + H+ → 4-(cytidine 5'-diphospho)-2-C-methyl-D-erythritol + diphosphate | system | 2.7.7.60 | WP_004853617.1 | -
4-(cytidine 5'-diphospho)-2-C-methyl-D-erythritol kinase;4-diphosphocytidyl-2-C-methyl-D-erythritol kinase | 4-(cytidine 5'-diphospho)-2-C-methyl-D-erythritol + ATP → 2-phospho-4-(cytidine 5'-diphospho)-2-C-methyl-D-erythritol + ADP + H+ | system | 2.7.1.148 | WP_047723623.1 | -
2-C-methyl-D-erythritol 2,4-cyclodiphosphate synthase;2C-methyl-D-erythritol 2,4-cyclodiphosphate synthase | 2-phospho-4-(cytidine 5'-diphospho)-2-C-methyl-D-erythritol → 2-C-methyl-D-erythritol-2,4-cyclodiphosphate + CMP | system | 4.6.1.12 | WP_004853615.1 | -
1-hydroxy-2-methyl-2-(E)-butenyl 4-diphosphate synthase | 2-C-methyl-D-erythritol-2,4-cyclodiphosphate + Reduced-flavodoxins → (E)-4-hydroxy-3-methylbut-2-en-1-yl diphosphate + Oxidized-flavodoxins + H+ + H2O | system | 1.17.7.3 | ispG | -
isopentenyl-diphosphate:NAD(P)+ oxidoreductase | (E)-4-hydroxy-3-methylbut-2-en-1-yl diphosphate + 2 H+ + 2 Reduced-ferredoxins → isopentenyl diphosphate + 2 Oxidized-ferredoxins + H2O | system | 1.17.7.4 | WP_014227866.1 | -
isopentenyl-diphosphate Delta-isomerase;isopentenyl-diphosphate delta-isomerase;isopentenyl diphosphate isomerase;isopentenyl pyrophosphate isomerase;IPP isomerase | isopentenyl diphosphate ⇌ dimethylallyl diphosphate | system | 5.3.3.2 | WP_032751178.1 | -
dimethylallyl-diphosphate:NAD(P)+ oxidoreductase | (E)-4-hydroxy-3-methylbut-2-en-1-yl diphosphate + 2 H+ + 2 Reduced-ferredoxins → dimethylallyl diphosphate + 2 Oxidized-ferredoxins + H2O | system | 1.17.7.4 | WP_014227866.1 | -

Subsystem: methylerythritol phosphate pathway I